Riboflavin metabolism in Homo sapiens
Subsystem of m1GEM (ssbio/Alveolar-Macrophage), a genome-scale metabolic model of Homo sapiens. It holds 5 reactions and 9 genes.

reaction | equation | compartment | EC | gene rule | PMID
MAR06509: FAD nucleotidohydrolase | FAD + H2O -> AMP + FMN + 2 H+ | cytosol | 3.6.1.9, 3.6.1.18 | ENPP3 or ENPP1 | 11579996, 11946484, 1315502, 5636362, 8881717, 9211338
MAR06507: riboflavin-5-phosphate phosphohydrolase | FMN + H2O -> Pi + riboflavin | cytosol | 3.1.3.2 | ACP3 or ACP5 or ACP6 | 12623014, 14630025
MAR06506: ATP:riboflavin 5'-phosphotransferase | ATP + riboflavin -> ADP + FMN + H+ | cytosol | 2.7.1.26 | RFK | 12623014, 14630025
MAR06508: ATP:FMN adenylyltransferase | ATP + FMN + H+ -> FAD + PPi | cytosol | 2.7.7.2 | FLAD1 or LENEP | 16643857, 2157358, 6298797
MAR06511: FADH2:NADP+ oxidoreductase | FAD + H+ + NADPH -> FADH2 + NADP+ | cytosol | 1.5.1.30 | BLVRB | 10620517